Inorganic Ion Transport and Metabolism in an organism or community that the file does not name
Subsystem of Halopseudomonas (zimmermann-kogadeeva-group/Practical_Metabolic_modelling), a genome-scale metabolic model of an organism or community that the file does not name. It holds 50 reactions and 69 genes.
The model file names no subsystems; reactions are grouped by the subsystem or pathway that their identifiers have in BiGG, VMH, KEGG or MetaCyc, so a group may be only a fragment of its pathway.

reaction | equation | compartment | EC | gene rule | PMID
AGt3: Silver transport out via proton antiport | Silver [cytosol] + H+ [extracellular space] => Silver [extracellular space] + H+ [cytosol] | several | - | FOUD01000002_1_13 or (FOUD01000002_1_13 and FOUD01000011_1_12) or (FOUD01000005_1_159 and FOUD01000011_1_12) or (FOUD01000032_1_2 and FOUD01000032_1_3 and FOUD01000032_1_4 and FOUD01000032_1_5) | -
ASR: Arsenate reductase | Arsenate + 2 Reduced glutathione + 2 H+ => Arsenite + Oxidized glutathione + H2O | cytosol | 1.20.4.1 | FOUD01000001_1_271 or FOUD01000011_1_18 | -
CAt6pp: Calcium / sodium antiporter (1:1) | Calcium [cytosol] + Sodium [periplasm] <=> Calcium [periplasm] + Sodium [cytosol] | several | - | FOUD01000022_1_18 | -
CLtipp: Chloride ion transport in via diffusion (periplasm) | Chloride [periplasm] => Chloride [cytosol] | several | - | - | -
CU2abcpp: Copper (Cu+2) ABC transporter (periplasm) | ATP [cytosol] + Copper [cytosol] + H2O [cytosol] => ADP [cytosol] + Copper [periplasm] + H+ [cytosol] + Phosphate [cytosol] | several | 3.6.3.4 | FOUD01000017_1_42 | -
FE3DCITabcpp: Iron transport from ferric-dicitrate via ABC system (periplasm) | ATP [cytosol] + Fe(III)dicitrate [periplasm] + H2O [cytosol] => ADP [cytosol] + 2 Citrate [cytosol] + Iron (Fe3+) [cytosol] + H+ [cytosol] + Phosphate [cytosol] | several | - | FOUD01000013_1_68 | -
FEENTERabcpp: Fe-enterobactin transport via ABC system (periplasm) | ATP [cytosol] + Fe-enterobactin [periplasm] + H2O [cytosol] => ADP [cytosol] + Fe-enterobactin [cytosol] + H+ [cytosol] + Phosphate [cytosol] | several | 3.6.3.34 | FOUD01000013_1_69 or (FOUD01000013_1_69 and FOUD01000013_1_70) | -
FEENTERR2: Fe-enterobactin reduction (Fe(III)-unloading) | 2 Fe-enterobactin + Reduced FMN => 2 Enterochelin + 2 Fe2+ + FMN C17H19N4O9P + 2 H+ | cytosol | - | - | -
FE2t3pp: Iron (Fe+2) transport out via proton antiport (periplasm) | Fe2+ [cytosol] + H+ [periplasm] => Fe2+ [periplasm] + H+ [cytosol] | several | - | FOUD01000004_1_74 | -
FE2abcpp: Iron (II) transport via ABC system (periplasm) | ATP [cytosol] + Fe2+ [periplasm] + H2O [cytosol] => ADP [cytosol] + Fe2+ [cytosol] + H+ [cytosol] + Phosphate [cytosol] | several | - | FOUD01000002_1_207 | -
FEROc: Ferroxidase | 4 Fe2+ + 4 H+ + O2 => 4 Iron (Fe3+) + 2 H2O | cytosol | 1.16.3.1 | FOUD01000001_1_282 | -
FEROpp: Ferroxidase | 4 Fe2+ + 4 H+ + O2 => 4 Iron (Fe3+) + 2 H2O | periplasm | 1.16.3.1 | FOUD01000011_1_103 or FOUD01000016_1_30 or FOUD01000017_1_102 | -
FE3abcpp: Iron (III) transport via ABC system (periplasm to cytoplasm) | ATP [cytosol] + Iron (Fe3+) [periplasm] + H2O [cytosol] => ADP [cytosol] + Iron (Fe3+) [cytosol] + H+ [cytosol] + Phosphate [cytosol] | several | 3.6.3.30 | FOUD01000044_1_1 or (FOUD01000009_1_143 and FOUD01000009_1_144 and FOUD01000044_1_1) | -
FEENTERtex: Enterochelin transport (secretion periplasm) | Enterochelin [periplasm] + H+ [periplasm] => Enterochelin [extracellular space] + H+ [cytosol] | several | - | FOUD01000012_1_39 | -
HG2t3pp: Mercury (Hg+2) transport out via proton antiport (periplasm) | H+ [periplasm] + Mercury charged 2 [cytosol] => H+ [cytosol] + Mercury charged 2 [periplasm] | several | - | FOUD01000004_1_74 | -
MG2tpp: Magnesium (+2) transport in via diffusion | Magnesium [periplasm] => Magnesium [cytosol] | several | - | FOUD01000013_1_16 | -
MN2t3pp: Manganese (Mn+2) transport out via proton antiport (periplasm) | H+ [periplasm] + Manganese [cytosol] => H+ [cytosol] + Manganese [periplasm] | several | - | FOUD01000004_1_74 or FOUD01000006_1_41 | -
MOBDabcpp: Molybdate transport via ABC system (periplasm) | ATP [cytosol] + H2O [cytosol] + Molybdate [periplasm] => ADP [cytosol] + H+ [cytosol] + Molybdate [cytosol] + Phosphate [cytosol] | several | 3.6.3.29 | FOUD01000019_1_109 or (FOUD01000008_1_146 and FOUD01000008_1_147 and FOUD01000008_1_148) or (FOUD01000019_1_109 and FOUD01000019_1_110 and FOUD01000019_1_111) or (FOUD01000019_1_109 and FOUD01000019_1_110 and FOUD01000019_1_111 and FOUD01000019_1_112) | -
N2Otpp: Nitrious oxide transport (diffusion) | Nitrous oxide [periplasm] <=> Nitrous oxide [cytosol] | several | - | none (spontaneous) | -
NAt3_1p5pp: Sodium proton antiporter (H:NA is 1.5) (periplasm) | 3 H+ [periplasm] + 2 Sodium [cytosol] => 3 H+ [cytosol] + 2 Sodium [periplasm] | several | - | FOUD01000024_1_47 | -
NAt3pp: Sodium transport out via proton antiport (cytoplasm to periplasm) | H+ [periplasm] + Sodium [cytosol] => H+ [cytosol] + Sodium [periplasm] | several | - | FOUD01000001_1_246 or FOUD01000010_1_86 | -
NH4tpp: Ammonia reversible transport (periplasm) | Ammonium [periplasm] <=> Ammonium [cytosol] | several | - | FOUD01000024_1_35 (can also be spontaneous) | -
NO2t2rpp: Nitrite transport in via proton symport, reversible (periplasm) | H+ [periplasm] + Nitrite [periplasm] => H+ [cytosol] + Nitrite [cytosol] | several | - | FOUD01000021_1_74 | -
O2tpp: O2 transport via diffusion (periplasm) | O2 [periplasm] <=> O2 [cytosol] | several | - | none (spontaneous) | -
PIuabcpp: Phosphate transport via ABC system (uptake, periplasm) | ATP [cytosol] + H2O [cytosol] + Phosphate [periplasm] => ADP [cytosol] + H+ [cytosol] + 2 Phosphate [cytosol] | several | 3.6.3.27 | FOUD01000005_1_105 or (FOUD01000008_1_113 and FOUD01000008_1_114 and FOUD01000008_1_115 and FOUD01000008_1_116) | -
SALCHS4FEabcpp: Salmochelin S4 Fe III transport via ABC system periplasm | ATP [cytosol] + H2O [cytosol] + Salmochelin-S4-Fe-III [periplasm] => ADP [cytosol] + H+ [cytosol] + Phosphate [cytosol] + Salmochelin-S4-Fe-III [cytosol] | several | - | FOUD01000013_1_69 or (FOUD01000013_1_69 and FOUD01000013_1_70) | -
SALCHS4FER2: Salmochelin S4 Fe III reduction Fe III unloading | Reduced FMN + 2 Salmochelin-S4-Fe-III => 2 Fe2+ + FMN C17H19N4O9P + 4 H+ + 2 Salmochelin-S4 | cytosol | - | - | -
SALCHS4Hpp: Salmochelin s4 hydrolase | H2O + Salmochelin-S4 => Salmochelin-S2 | periplasm | - | FOUD01000009_1_7 | -
SALCHS2tex: Salmochelin s2 secretion | Salmochelin-S2 [periplasm] => Salmochelin-S2 [extracellular space] | several | - | - | -
SELTt: Selenite transport via diffusion, cytosol | Selenite [extracellular space] <=> Selenite [cytosol] | several | - | - | -
SELabcpp: Selenatenate transport via ABC system (periplasm) | ATP [cytosol] + H2O [cytosol] + Selenate [periplasm] => ADP [cytosol] + H+ [cytosol] + Phosphate [cytosol] + Selenate [cytosol] | several | - | FOUD01000011_1_116 or (FOUD01000019_1_109 and FOUD01000019_1_110 and FOUD01000019_1_111) or (FOUD01000019_1_109 and FOUD01000019_1_110 and FOUD01000019_1_111 and FOUD01000019_1_112) | -
SELtpp: Selenate transport via proton symport (periplasm) | 2 H+ [periplasm] + Selenate [periplasm] => 2 H+ [cytosol] + Selenate [cytosol] | several | - | FOUD01000019_1_109 and FOUD01000019_1_110 and FOUD01000019_1_111 and FOUD01000019_1_112 | -
SLNTabcpp: Selenite ABC transporter (periplasm) | ATP [cytosol] + H2O [cytosol] + Selenite [periplasm] => ADP [cytosol] + H+ [cytosol] + Phosphate [cytosol] + Selenite [cytosol] | several | - | (FOUD01000019_1_109 and FOUD01000019_1_110 and FOUD01000019_1_111) or (FOUD01000019_1_109 and FOUD01000019_1_110 and FOUD01000019_1_111 and FOUD01000019_1_112) | -
SLNTtpp: Selenite transport via proton symport (periplasm) | H+ [periplasm] + Selenite [periplasm] => H+ [cytosol] + Selenite [cytosol] | several | - | FOUD01000019_1_109 and FOUD01000019_1_110 and FOUD01000019_1_111 and FOUD01000019_1_112 | -
SO4t2pp: Sulfate transport in via proton symport (periplasm to cytoplasm) | H+ [periplasm] + Sulfate [periplasm] => H+ [cytosol] + Sulfate [cytosol] | several | - | FOUD01000003_1_148 or FOUD01000005_1_116 | -
SULabcpp: Sulfate transport via ABC system (periplasm) | ATP [cytosol] + H2O [cytosol] + Sulfate [periplasm] => ADP [cytosol] + H+ [cytosol] + Phosphate [cytosol] + Sulfate [cytosol] | several | 3.6.3.25 | FOUD01000019_1_109 or (FOUD01000019_1_109 and FOUD01000019_1_110 and FOUD01000019_1_111) or (FOUD01000019_1_109 and FOUD01000019_1_110 and FOUD01000019_1_111 and FOUD01000019_1_112) | -
TSULabcpp: Thiosulfate transport via ABC system (periplasm) | ATP [cytosol] + H2O [cytosol] + Thiosulfate [periplasm] => ADP [cytosol] + H+ [cytosol] + Phosphate [cytosol] + Thiosulfate [cytosol] | several | 3.6.3.25 | FOUD01000019_1_109 or (FOUD01000019_1_109 and FOUD01000019_1_110 and FOUD01000019_1_111) or (FOUD01000019_1_109 and FOUD01000019_1_110 and FOUD01000019_1_111 and FOUD01000019_1_112) | -
CD2abcpp: Cadmium (Cd+2) ABC transporter (periplasm) | ATP [cytosol] + Cadmium [cytosol] + H2O [cytosol] => ADP [cytosol] + Cadmium [periplasm] + H+ [cytosol] + Phosphate [cytosol] | several | 3.6.3.3, 3.6.3.46 | FOUD01000011_1_83 | -
CD2tpp: Cadmium (+2) transport in via permease (no H+) | Cadmium [periplasm] => Cadmium [cytosol] | several | - | - | -
CD2t3pp: Cadmium (Cd+2) transport out via proton antiport (periplasm) | Cadmium [cytosol] + H+ [periplasm] => Cadmium [periplasm] + H+ [cytosol] | several | - | FOUD01000004_1_74 or FOUD01000006_1_41 | -
COBALT2abcpp: Cobalt (Co+2) ABC transporter (periplasm) | ATP [cytosol] + Co2+ [cytosol] + H2O [cytosol] => ADP [cytosol] + Co2+ [periplasm] + H+ [cytosol] + Phosphate [cytosol] | several | - | FOUD01000009_1_14 and FOUD01000009_1_16 | -
Cobalt2abcppI: Cobalt II transport via ABC system periplasm I | ATP [cytosol] + Co2+ [periplasm] + H2O [cytosol] => ADP [cytosol] + Co2+ [cytosol] + H+ [cytosol] + Phosphate [cytosol] | several | - | FOUD01000009_1_14 and FOUD01000009_1_16 | -
COBALT2t3pp: Cobalt (Co+2) transport out via proton antiport (periplasm) | Co2+ [cytosol] + H+ [periplasm] => Co2+ [periplasm] + H+ [cytosol] | several | - | FOUD01000004_1_74 or FOUD01000006_1_41 | -
Kt2pp: Potassium transport in via proton symport (periplasm) | H+ [periplasm] + Potassium [periplasm] => H+ [cytosol] + Potassium [cytosol] | several | - | FOUD01000005_1_5 or (FOUD01000003_1_89 and FOUD01000005_1_5) or (FOUD01000003_1_90 and FOUD01000005_1_4) | -
Kt3pp: Potassium transport out via proton antiport (periplasm) | H+ [periplasm] + Potassium [cytosol] => H+ [cytosol] + Potassium [periplasm] | several | - | FOUD01000001_1_246 or FOUD01000004_1_173 or FOUD01000017_1_43 or FOUD01000024_1_14 or (FOUD01000004_1_100 and FOUD01000004_1_101 and FOUD01000004_1_102 and FOUD01000004_1_103 and FOUD01000004_1_98 and FOUD01000004_1_99) | -
NI2t3pp: Nickle (Ni+2) transport out via proton antiport (periplasm) | H+ [periplasm] + Nickel [cytosol] => H+ [cytosol] + Nickel [periplasm] | several | - | FOUD01000004_1_74 or FOUD01000006_1_41 | -
NI2uabcpp: Nickel transport via ABC system (uptake, periplasm) | ATP [cytosol] + H2O [cytosol] + Nickel [periplasm] => ADP [cytosol] + H+ [cytosol] + Nickel [cytosol] + Phosphate [cytosol] | several | 3.6.3.24 | FOUD01000009_1_16 or FOUD01000018_1_90 or (FOUD01000009_1_14 and FOUD01000009_1_16) | -
ZN2abcpp: Zinc (Zn+2) ABC transporter, efflux (periplasm) | ATP [cytosol] + H2O [cytosol] + Zinc [cytosol] => ADP [cytosol] + H+ [cytosol] + Phosphate [cytosol] + Zinc [periplasm] | several | 3.6.3.5 | FOUD01000011_1_83 or FOUD01000049_1_1 | -
ZNabcpp: Zinc (Zn+2) transport via ABC system (periplasm) | ATP [cytosol] + H2O [cytosol] + Zinc [periplasm] => ADP [cytosol] + H+ [cytosol] + Phosphate [cytosol] + Zinc [cytosol] | several | 3.6.3.5 | FOUD01000022_1_59 or (FOUD01000011_1_56 and FOUD01000011_1_58 and FOUD01000011_1_59) | -
ZN2t3pp: Zinc (Zn+2) transport out via proton antiport (periplasm) | H+ [periplasm] + Zinc [cytosol] => H+ [cytosol] + Zinc [periplasm] | several | - | FOUD01000004_1_74 or FOUD01000006_1_41 | -